Prevotella_sp._TF2-5_[PrespTF25_FD]-draft (thh32/MiMiC2): L-lysine biosynthesis I
Organism: Prevotella sp.
8 reactions and 5 genes.

reaction | equation | compartment | EC | gene rule | PMID
rxn00337_c0: ATP:L-aspartate 4-phosphotransferase | ATP + L-Aspartate <-> ADP + 4-Phospho-L-aspartate | cytosol | 2.7.2.4 | scaffold00009_122069_120687 | -
rxn01643_c0: L-Aspartate-4-semialdehyde:NADP+ oxidoreductase (phosphorylating) | Phosphate + NADP + L-Aspartate4-semialdehyde <-> H+ + NADPH + 4-Phospho-L-aspartate | cytosol | 1.2.1.11 | - | -
rxn01644_c0: L-Aspartate-4-semialdehyde hydro-lyase (adding pyruvate and cyclizing) | Pyruvate + L-Aspartate4-semialdehyde -> H+ + H2O + (2S,4S)-4-Hydroxy-2,3,4,5-tetrahydrodipicolinate | cytosol | 4.3.3.7, 4.2.1.52 | scaffold00011_126869_126060 | -
rxn02928_c0: 2,3,4,5-Tetrahydrodipicolinate:NAD+ oxidoreductase | H+ + NADH + (2S,4S)-4-Hydroxy-2,3,4,5-tetrahydrodipicolinate -> H2O + NAD + tetrahydrodipicolinate | cytosol | 1.17.1.8, 1.3.1.26 | - | -
rxn02929_c0: 2,3,4,5-Tetrahydrodipicolinate:NADP+ oxidoreductase | H+ + NADPH + (2S,4S)-4-Hydroxy-2,3,4,5-tetrahydrodipicolinate -> H2O + NADP + tetrahydrodipicolinate | cytosol | 1.17.1.8, 1.3.1.26 | - | -
rxn01974_c0: LL-2,6-Diaminoheptanedioate 2-epimerase | LL-2,6-Diaminopimelate <-> meso-2,6-Diaminopimelate | cytosol | 5.1.1.7 | scaffold00008_132098_131295 | -
rxn00313_c0: meso-2,6-diaminoheptanedioate carboxy-lyase (L-lysine-forming) | H+ + meso-2,6-Diaminopimelate -> CO2 + L-Lysine | cytosol | 4.1.1.20 | scaffold00011_20548_19421 | -
rxn03087_c0: N-Succinyl-L-2,6-diaminoheptanedioate:2-oxoglutarate amino-transferase | 2-Oxoglutarate + N-Succinyl-L-2,6-diaminopimelate <-> L-Glutamate + N-Succinyl-L-2-amino-6-oxopimelate | cytosol | 2.6.1.17 | scaffold00001_301436_302566 | -

Genes: scaffold00011_20548_19421, scaffold00009_122069_120687, scaffold00011_126869_126060, scaffold00008_132098_131295, scaffold00001_301436_302566